A KEGG organism pathway
Organism: Ralstonia pseudosolanacearum FQY_4 (Prokaryotes > Bacteria > Betaproteobacteria > Ralstonia) (part 5 of 9)
Genes are placed on KEGG's reference pathway by orthology. The organism may not use every step.

Reaction sequence 69:
9) 3-Oxoadipyl-CoA <=> Succinyl-CoA. Succinyl-CoA + Acetyl-CoA <=> CoA + 3-Oxoadipyl-CoA (R00829, EC 2.3.1.16). Catalysed by acetyl-CoA acyltransferase: F504_503.

Reaction sequence 70 (genes listed for only part of it):
1) Glycine <=> L-Serine. 5,10-Methylenetetrahydrofolate + Glycine + H2O <=> Tetrahydrofolate + L-Serine (R00945, EC 2.1.2.1). Catalysed by glycine hydroxymethyltransferase: F504_747.
2) L-Serine <=> Hydroxypyruvate. Reaction R00588. No gene is listed for this step.
3) Hydroxypyruvate <=> D-Glycerate. D-Glycerate + NAD+ <=> Hydroxypyruvate + NADH + H+ (R01388, EC 1.1.1.81). Catalysed by glyoxylate/hydroxypyruvate/2-ketogluconate reductase: F504_1001, F504_4257; glyoxylate/hydroxypyruvate reductase: F504_278.
4) D-Glycerate <=> 2-Phospho-D-glycerate. D-Glycerate + ATP <=> 2-Phospho-D-glycerate + ADP (R08572, EC 2.7.1.165). Catalysed by glycerate 2-kinase: F504_4916, F504_515.
5) 2-Phospho-D-glycerate <=> Phosphoenolpyruvate. Reaction R00658 (F504_1154), as in step 2 of reaction sequence 14.
6) Phosphoenolpyruvate <=> Oxaloacetate. Reaction R00345 (F504_2311), as in step 3 of reaction sequence 62.
7) Oxaloacetate <=> (S)-Malate. Reaction R00342 (F504_1948), as in step 10 of reaction sequence 4.
8) (S)-Malate <=> L-Malyl-CoA. Reaction R01256. No gene is listed for this step.
9) L-Malyl-CoA <=> Glyoxylate. Reaction R00473. No gene is listed for this step.
10) Glyoxylate <=> Glycine. Reaction R00588. No gene is listed for this step.

Reaction sequence 71:
1) L-Glutamine <=> Carbamoyl phosphate. 2 ATP + L-Glutamine + HCO3- + H2O <=> 2 ADP + Orthophosphate + L-Glutamate + Carbamoyl phosphate (R00575, EC 6.3.5.5). Catalysed by carbamoyl-phosphate synthase large subunit: F504_1842; carbamoyl-phosphate synthase small subunit: F504_1844.
2) Carbamoyl phosphate <=> N-Carbamoyl-L-aspartate. Carbamoyl phosphate + L-Aspartate <=> Orthophosphate + N-Carbamoyl-L-aspartate (R01397, EC 2.1.3.2). Catalysed by aspartate carbamoyltransferase catalytic subunit: F504_692.
3) N-Carbamoyl-L-aspartate <=> (S)-Dihydroorotate. (S)-Dihydroorotate + H2O <=> N-Carbamoyl-L-aspartate (R01993, EC 3.5.2.3). Catalysed by dihydroorotase: F504_516, F504_693.
4) (S)-Dihydroorotate <=> Orotate. (S)-Dihydroorotate + Quinone <=> Orotate + Hydroquinone (R01868, EC 1.3.5.2). Catalysed by dihydroorotate dehydrogenase: F504_1720.
5) Orotate + 5-Phospho-alpha-D-ribose 1-diphosphate <=> Orotidine 5'-phosphate. Orotidine 5'-phosphate + Diphosphate <=> Orotate + 5-Phospho-alpha-D-ribose 1-diphosphate (R01870, EC 2.4.2.10). Catalysed by orotate phosphoribosyltransferase: F504_148.
6) Orotidine 5'-phosphate <=> UMP. Orotidine 5'-phosphate <=> UMP + CO2 (R00965, EC 4.1.1.23). Catalysed by orotidine-5'-phosphate decarboxylase: F504_2699.

Reaction sequence 72 (genes listed for only part of it):
1) L-Serine <=> O-Phospho-L-serine. Reaction R12344. No gene is listed for this step.
2) O-Phospho-L-serine <=> N-[(2S)-2-Amino-2-carboxyethyl]-L-glutamate. O-Phospho-L-serine + L-Glutamate <=> N-[(2S)-2-Amino-2-carboxyethyl]-L-glutamate + Orthophosphate (R11705, EC 2.5.1.140). Catalysed by N-(2-amino-2-carboxyethyl)-L-glutamate synthase: F504_3907.
3) N-[(2S)-2-Amino-2-carboxyethyl]-L-glutamate <=> L-2,3-Diaminopropanoate. N-[(2S)-2-Amino-2-carboxyethyl]-L-glutamate + NAD+ + H2O <=> 2-Oxoglutarate + L-2,3-Diaminopropanoate + NADH + H+ (R11655, EC 1.5.1.51). Catalysed by N-[(2S)-2-amino-2-carboxyethyl]-L-glutamate dehydrogenase: F504_3906.
4) L-2,3-Diaminopropanoate + Citrate <=> 2-[(L-Alanin-3-ylcarbamoyl)methyl]-2-hydroxybutanedioate. ATP + L-2,3-Diaminopropanoate + Citrate <=> AMP + Diphosphate + 2-[(L-Alanin-3-ylcarbamoyl)methyl]-2-hydroxybutanedioate (R12308, EC 6.3.2.54). Catalysed by L-2,3-diaminopropanoate---citrate ligase: sbnE (F504_3903).
5) 2-[(L-Alanin-3-ylcarbamoyl)methyl]-2-hydroxybutanedioate <=> 2-[(2-Aminoethylcarbamoyl)methyl]-2-hydroxybutanedioate. 2-[(L-Alanin-3-ylcarbamoyl)methyl]-2-hydroxybutanedioate <=> 2-[(2-Aminoethylcarbamoyl)methyl]-2-hydroxybutanedioate + CO2 (R12309, EC 4.1.1.117). Catalysed by 2-[(L-alanin-3-ylcarbamoyl)methyl]-2-hydroxybutanedioate decarboxylase: F504_3900.
6) 2-[(2-Aminoethylcarbamoyl)methyl]-2-hydroxybutanedioate <=> 2-[(L-Alanin-3-ylcarbamoyl)methyl]-3-(2-aminoethylcarbamoyl)-2-hydroxypropanoate. ATP + 2-[(2-Aminoethylcarbamoyl)methyl]-2-hydroxybutanedioate + L-2,3-Diaminopropanoate <=> AMP + Diphosphate + 2-[(L-Alanin-3-ylcarbamoyl)methyl]-3-(2-aminoethylcarbamoyl)-2-hydroxypropanoate (R12311, EC 6.3.2.55). Catalysed by 2-[(L-alanin-3-ylcarbamoyl)methyl]-3-(2-aminoethylcarbamoyl)-2-hydroxypropanoate/diaminobutyryl-citryl-ethanolamine synthase: sbnF (F504_3902).
7) 2-[(L-Alanin-3-ylcarbamoyl)methyl]-3-(2-aminoethylcarbamoyl)-2-hydroxypropanoate <=> Staphyloferrin B. ATP + 2-[(L-Alanin-3-ylcarbamoyl)methyl]-3-(2-aminoethylcarbamoyl)-2-hydroxypropanoate + 2-Oxoglutarate <=> AMP + Diphosphate + Staphyloferrin B (R12312, EC 6.3.2.56). Catalysed by staphyloferrin B/achromobactin synthase: F504_3905.

Reaction sequence 73 (genes listed for only part of it):
1) L-Tryptophan <=> L-Formylkynurenine. L-Tryptophan + Oxygen <=> L-Formylkynurenine (R00678, EC 1.13.11.11). Catalysed by tryptophan 2,3-dioxygenase: F504_4017, F504_4525, F504_778.
2) L-Formylkynurenine <=> L-Kynurenine. L-Formylkynurenine + H2O <=> Formate + L-Kynurenine (R01959, EC 3.5.1.9). Catalysed by arylformamidase: F504_780.
3) L-Kynurenine <=> 3-Hydroxy-L-kynurenine. Reaction R01960. No gene is listed for this step.
4) 3-Hydroxy-L-kynurenine <=> 3-Hydroxyanthranilate. 3-Hydroxy-L-kynurenine + H2O <=> 3-Hydroxyanthranilate + L-Alanine (R02668, EC 3.7.1.3). Catalysed by kynureninase: F504_779.
5) 3-Hydroxyanthranilate <=> 2-Amino-3-carboxymuconate semialdehyde. Reaction R02665. No gene is listed for this step.
6) 2-Amino-3-carboxymuconate semialdehyde <=> Quinolinate. Quinolinate + H2O <=> 2-Amino-3-carboxymuconate semialdehyde (R04293). Non-enzymatic.
7) Quinolinate <=> Nicotinate D-ribonucleotide. Reaction R03348 (F504_2408), as in step 3 of reaction sequence 19.
8) Nicotinate D-ribonucleotide <=> Deamino-NAD+. Reaction R03005 (F504_2150, F504_4384), as in step 4 of reaction sequence 19.
9) Deamino-NAD+ <=> NAD+. Reaction R00257 (F504_2296), as in step 5 of reaction sequence 19.

Reaction sequence 74 (genes listed for only part of it):
1) Sulfur-carrier protein <=> Adenylyl-[sulfur-carrier protein]. Reaction R07459. No gene is listed for this step.
2) Adenylyl-[sulfur-carrier protein] <=> Thiocarboxy-[sulfur-carrier protein]. Reaction R07461. No gene is listed for this step.
3) New starting compound: Glycine <=> Iminoglycine. Glycine + Oxygen <=> Iminoglycine + Hydrogen peroxide (R07463, EC 1.4.3.19). Catalysed by glycine oxidase: thiO (F504_119).
4) 1-Deoxy-D-xylulose 5-phosphate + Iminoglycine + Thiocarboxy-[sulfur-carrier protein] <=> 2-[(2R,5Z)-2-Carboxy-4-methylthiazol-5(2H)-ylidene]ethyl phosphate. 1-Deoxy-D-xylulose 5-phosphate + Iminoglycine + Thiocarboxy-[sulfur-carrier protein] <=> 2-[(2R,5Z)-2-Carboxy-4-methylthiazol-5(2H)-ylidene]ethyl phosphate + Sulfur-carrier protein + 2 H2O (R10247, EC 2.8.1.10). Catalysed by thiazole synthase: thiG (F504_117).
5) 2-[(2R,5Z)-2-Carboxy-4-methylthiazol-5(2H)-ylidene]ethyl phosphate <=> 2-(2-Carboxy-4-methylthiazol-5-yl)ethyl phosphate. Reaction R09977. No gene is listed for this step.
6) New starting compound: Aminoimidazole ribotide <=> 4-Amino-2-methyl-5-(phosphooxymethyl)pyrimidine. Aminoimidazole ribotide + S-Adenosyl-L-methionine <=> 4-Amino-2-methyl-5-(phosphooxymethyl)pyrimidine + 5'-Deoxyadenosine + L-Methionine + Formate + CO (R03472, EC 4.1.99.17). Catalysed by phosphomethylpyrimidine synthase: thiC (F504_120).
7) 4-Amino-2-methyl-5-(phosphooxymethyl)pyrimidine <=> 4-Amino-5-hydroxymethyl-2-methylpyrimidine diphosphate. ATP + 4-Amino-2-methyl-5-(phosphooxymethyl)pyrimidine <=> ADP + 4-Amino-5-hydroxymethyl-2-methylpyrimidine diphosphate (R04509, EC 2.7.4.7). Catalysed by hydroxymethylpyrimidine/phosphomethylpyrimidine kinase: thiD (F504_108).
8) 4-Amino-5-hydroxymethyl-2-methylpyrimidine diphosphate + 2-(2-Carboxy-4-methylthiazol-5-yl)ethyl phosphate <=> Thiamin monophosphate. 4-Amino-5-hydroxymethyl-2-methylpyrimidine diphosphate + 2-(2-Carboxy-4-methylthiazol-5-yl)ethyl phosphate <=> Thiamin monophosphate + Diphosphate + CO2 (R10712, EC 2.5.1.3). Catalysed by thiamine-phosphate pyrophosphorylase: F504_116.
9) Thiamin monophosphate <=> Thiamin diphosphate. ATP + Thiamin monophosphate <=> ADP + Thiamin diphosphate (R00617, EC 2.7.4.16). Catalysed by thiamine-monophosphate kinase: F504_2695.

Reaction sequence 75 (genes listed for only part of it):
1) D-Erythrose 4-phosphate <=> 4-Phospho-D-erythronate. Reaction R01825. No gene is listed for this step.
2) 4-Phospho-D-erythronate <=> 2-Oxo-3-hydroxy-4-phosphobutanoate. Reaction R04210. No gene is listed for this step.
3) 2-Oxo-3-hydroxy-4-phosphobutanoate <=> O-Phospho-4-hydroxy-L-threonine. O-Phospho-4-hydroxy-L-threonine + 2-Oxoglutarate <=> 2-Oxo-3-hydroxy-4-phosphobutanoate + L-Glutamate (R05085, EC 2.6.1.52). Catalysed by phosphoserine aminotransferase: F504_880.
4) O-Phospho-4-hydroxy-L-threonine <=> 2-Amino-3-oxo-4-phosphonooxybutyrate. O-Phospho-4-hydroxy-L-threonine + NAD+ <=> 2-Amino-3-oxo-4-phosphonooxybutyrate + NADH + H+ (R05681, EC 1.1.1.262). Catalysed by 4-hydroxythreonine-4-phosphate dehydrogenase: F504_548.
5) 2-Amino-3-oxo-4-phosphonooxybutyrate <=> 3-Amino-2-oxopropyl phosphate. 2-Amino-3-oxo-4-phosphonooxybutyrate <=> 3-Amino-2-oxopropyl phosphate + CO2 (R07406, EC 1.1.1.262). Catalysed by 4-hydroxythreonine-4-phosphate dehydrogenase: F504_548.
6) 3-Amino-2-oxopropyl phosphate <=> Pyridoxine phosphate. 3-Amino-2-oxopropyl phosphate + 1-Deoxy-D-xylulose 5-phosphate <=> Pyridoxine phosphate + Orthophosphate + 2 H2O (R05838, EC 2.6.99.2). Catalysed by pyridoxine 5-phosphate synthase: F504_1034.
7) Pyridoxine phosphate <=> Pyridoxal phosphate. Pyridoxine phosphate + Oxygen <=> Hydrogen peroxide + Pyridoxal phosphate (R00278, EC 1.4.3.5). Catalysed by pyridoxamine 5'-phosphate oxidase: F504_4543, F504_787.

Reaction sequence 76:
1) Nitrate <=> Nitrite. Reaction R00798 (F504_4229, F504_4228, F504_4715, F504_4226), as in step 1 of reaction sequence 52.
2) Nitrite <=> Nitric oxide. Nitric oxide + H2O + Ferricytochrome c <=> Nitrite + Ferrocytochrome c + H+ (R00783, EC 1.7.2.1). Catalysed by nitrite reductase (NO-forming): F504_4973. Alternatively: Nitric oxide + H2O + Oxidized azurin <=> Nitrite + Reduced azurin + H+ (R00785, EC 1.7.2.1). Catalysed by nitrite reductase (NO-forming): F504_4973.
3) Nitric oxide <=> Nitrous oxide. 2 Nitric oxide + 2 Ferrocytochrome c + 2 H+ <=> Nitrous oxide + 2 Ferricytochrome c + H2O (R00294, EC 1.7.2.5). Catalysed by nitric oxide reductase subunit B: F504_4975.
4) Nitrous oxide <=> Nitrogen. Nitrogen + 2 Ferricytochrome c + H2O <=> Nitrous oxide + 2 Ferrocytochrome c + 2 H+ (R02804, EC 1.7.2.4). Catalysed by nitrous-oxide reductase: F504_4824.

Reaction sequence 77 (genes listed for only part of it):
1) D-Glucose 1-phosphate <=> ADP-glucose. Reaction R00948. No gene is listed for this step.
2) ADP-glucose <=> Amylose. ADP-glucose + Amylose <=> ADP + Amylose (R02421, EC 2.4.1.21). Catalysed by starch synthase: F504_3682.
3) Amylose <=> Starch (R02110, EC 2.4.1.18). Catalysed by 1,4-alpha-glucan branching enzyme: F504_3679.
4) Starch <=> Maltodextrin. Starch + n H2O <=> (n+1) Maltodextrin (R11261, EC 3.2.1.68). Catalysed by isoamylase: F504_3678.
5) Maltodextrin <=> 1-alpha-D-[(1->4)-alpha-D-Glucosyl](n-1)-alpha-D-glucopyranoside (R01824, EC 5.4.99.15). Catalysed by (1->4)-alpha-D-glucan 1-alpha-D-glucosylmutase: F504_3675.
6) 1-alpha-D-[(1->4)-alpha-D-Glucosyl](n-1)-alpha-D-glucopyranoside <=> alpha,alpha-Trehalose. 1-alpha-D-[(1->4)-alpha-D-Glucosyl](n-1)-alpha-D-glucopyranoside + H2O <=> alpha,alpha-Trehalose + Maltodextrin (R11256, EC 3.2.1.141). Catalysed by maltooligosyltrehalose trehalohydrolase: F504_3677.

Reaction sequence 78:
1) Sulfate <=> Adenylyl sulfate. ATP + Sulfate <=> Diphosphate + Adenylyl sulfate (R00529, EC 2.7.7.4). Catalysed by sulfate adenylyltransferase subunit 1: F504_2379; sulfate adenylyltransferase subunit 2: F504_2380.
2) Adenylyl sulfate <=> 3'-Phosphoadenylyl sulfate. ATP + Adenylyl sulfate <=> ADP + 3'-Phosphoadenylyl sulfate (R00509, EC 2.7.1.25). Catalysed by adenylylsulfate kinase: F504_3193, F504_3611.
3) 3'-Phosphoadenylyl sulfate <=> Sulfite. Thioredoxin + 3'-Phosphoadenylyl sulfate <=> Thioredoxin disulfide + Sulfite + Adenosine 3',5'-bisphosphate (R02021, EC 1.8.4.8). Catalysed by phosphoadenosine phosphosulfate reductase: F504_2381.
4) Sulfite <=> Hydrogen sulfide. Hydrogen sulfide + 3 NADP+ + 3 H2O <=> Sulfite + 3 NADPH + 3 H+ (R00858, EC 1.8.1.2). Catalysed by sulfite reductase (NADPH) hemoprotein beta-component: F504_1530, F504_2383.

Reaction sequence 79 (genes listed for only part of it):
1) Acetyl-CoA <=> Acetoacetyl-CoA. Reaction R00238 (F504_1628, F504_1699, F504_1704, F504_294, F504_503), as in step 28 of reaction sequence 2.
2) Acetoacetyl-CoA + Acetyl-CoA <=> (S)-3-Hydroxy-3-methylglutaryl-CoA. Reaction R01978. No gene is listed for this step.
3) (S)-3-Hydroxy-3-methylglutaryl-CoA <=> Acetoacetate + Acetyl-CoA. Reaction R01360 (F504_277), as in step 8 of reaction sequence 13.
4) Acetoacetate <=> (R)-3-Hydroxybutanoate. (R)-3-Hydroxybutanoate + NAD+ <=> Acetoacetate + NADH + H+ (R01361, EC 1.1.1.30). Catalysed by 3-hydroxybutyrate dehydrogenase: F504_1779, F504_4137.
5) From the product of step 3: Acetoacetate <=> Acetone. Acetoacetate <=> Acetone + CO2 (R01366, EC 4.1.1.4). Catalysed by acetoacetate decarboxylase: F504_4138.

Reaction sequence 80 (genes listed for only part of it):
1) Betaine <=> N,N-Dimethylglycine. Reaction R13016. No gene is listed for this step.
2) N,N-Dimethylglycine <=> Sarcosine. Reaction R01564 or R01565 or R13028. No gene is listed for this step.
3) Sarcosine <=> Glycine. Sarcosine + H2O + Oxygen <=> Glycine + Formaldehyde + Hydrogen peroxide (R00610, EC 1.5.3.1). Catalysed by sarcosine oxidase, subunit alpha: F504_1074; sarcosine oxidase, subunit beta: F504_1072; sarcosine oxidase, subunit delta: F504_1073; sarcosine oxidase, subunit gamma: F504_1075. Alternatively: Sarcosine + Tetrahydrofolate + Oxygen <=> Glycine + 5,10-Methylenetetrahydrofolate + Hydrogen peroxide (R12967, EC 1.5.3.24). Catalysed by sarcosine oxidase, subunit alpha: F504_1074; sarcosine oxidase, subunit beta: F504_1072; sarcosine oxidase, subunit delta: F504_1073; sarcosine oxidase, subunit gamma: F504_1075.
4) Glycine <=> L-Serine. Reaction R00945 (F504_747), as in step 1 of reaction sequence 70.
5) L-Serine <=> Pyruvate. L-Serine <=> Pyruvate + Ammonia (R00220, EC 4.3.1.17, 4.3.1.19). Catalysed by L-serine dehydratase: F504_3343; threonine dehydratase: F504_473, F504_927.

Reaction sequence 81:
1) L-Ornithine <=> L-Glutamate 5-semialdehyde. L-Ornithine + 2-Oxoglutarate <=> L-Glutamate 5-semialdehyde + L-Glutamate (R00667, EC 2.6.1.13). Catalysed by ornithine--oxo-acid transaminase: F504_170.
2) L-Glutamate 5-semialdehyde <=> (S)-1-Pyrroline-5-carboxylate. L-Glutamate 5-semialdehyde <=> (S)-1-Pyrroline-5-carboxylate + H2O (R03314). Non-enzymatic.
3) (S)-1-Pyrroline-5-carboxylate <=> L-Proline. L-Proline + NAD+ <=> (S)-1-Pyrroline-5-carboxylate + NADH + H+ (R01248, EC 1.5.1.2). Catalysed by pyrroline-5-carboxylate reductase: F504_2586. Alternatively: Reaction R01251 (F504_2586), as in step 4 of reaction sequence 50.
4) L-Proline <=> (S)-1-Pyrroline-5-carboxylate. Reaction R01253 (F504_3348), as in step 1 of reaction sequence 58.

Reaction sequence 82 (genes listed for only part of it):
1) L-Glutamate <=> 4-Aminobutanoate. Reaction R00261. No gene is listed for this step.
2) 4-Aminobutanoate <=> Succinate semialdehyde. 4-Aminobutanoate + 2-Oxoglutarate <=> Succinate semialdehyde + L-Glutamate (R01648, EC 2.6.1.19). Catalysed by 4-aminobutyrate aminotransferase: F504_33.
3) Succinate semialdehyde <=> Succinate. Succinate semialdehyde + NAD+ + H2O <=> Succinate + NADH + H+ (R00713, EC 1.2.1.16). Catalysed by succinate-semialdehyde dehydrogenase / glutarate-semialdehyde dehydrogenase: F504_32, F504_5081. Alternatively: Succinate semialdehyde + NADP+ + H2O <=> Succinate + NADPH + H+ (R00714, EC 1.2.1.16, 1.2.1.79). Catalysed by succinate-semialdehyde dehydrogenase / glutarate-semialdehyde dehydrogenase: F504_32, F504_5081.

Reaction sequence 83 (genes listed for only part of it):
1) L-Methionine <=> S-Adenosyl-L-methionine. Orthophosphate + Diphosphate + S-Adenosyl-L-methionine <=> ATP + L-Methionine + H2O (R00177, EC 2.5.1.6). Catalysed by S-adenosylmethionine synthetase: F504_143.
2) S-Adenosyl-L-methionine <=> S-Adenosyl-L-homocysteine. S-Adenosyl-L-methionine + DNA cytosine <=> S-Adenosyl-L-homocysteine + 5-Methylcytosine in DNA (R04858, EC 2.1.1.37). Catalysed by DNA (cytosine-5)-methyltransferase 1: F504_3478.
3) S-Adenosyl-L-homocysteine <=> L-Homocysteine. S-Adenosyl-L-homocysteine + H2O <=> Adenosine + L-Homocysteine (R00192, EC 3.13.2.1). Catalysed by adenosylhomocysteinase: F504_102.
4) L-Serine + L-Homocysteine <=> L-Cystathionine. Reaction R01290. No gene is listed for this step.

Reaction sequence 84 (genes listed for only part of it):
1) Sedoheptulose 7-phosphate <=> D-glycero-beta-D-manno-Heptose 7-phosphate. Reaction R05645. No gene is listed for this step.
2) D-glycero-beta-D-manno-Heptose 7-phosphate <=> D-glycero-beta-D-manno-Heptose 1,7-bisphosphate. ATP + D-glycero-beta-D-manno-Heptose 7-phosphate <=> ADP + D-glycero-beta-D-manno-Heptose 1,7-bisphosphate (R05646, EC 2.7.1.167). Catalysed by D-glycero-beta-D-manno-heptose-7-phosphate kinase: F504_892.
3) D-glycero-beta-D-manno-Heptose 1,7-bisphosphate <=> D-glycero-beta-D-manno-Heptose 1-phosphate. Reaction R05647. No gene is listed for this step.
4) D-glycero-beta-D-manno-Heptose 1-phosphate <=> ADP-D-glycero-beta-D-manno-heptose. ATP + D-glycero-beta-D-manno-Heptose 1-phosphate <=> Diphosphate + ADP-D-glycero-beta-D-manno-heptose (R05644, EC 2.7.7.70). Catalysed by D-glycero-beta-D-manno-heptose 1-phosphate adenylyltransferase: F504_330.
5) ADP-D-glycero-beta-D-manno-heptose <=> ADP-L-glycero-beta-D-manno-heptose (R05176, EC 5.1.3.20). Catalysed by ADP-L-glycero-D-manno-heptose 6-epimerase: F504_893.

Reaction sequence 85 (genes listed for only part of it):
1) Tetrahydrofolate <=> 5,10-Methylenetetrahydrofolate. Reaction R00945 (F504_747), as in step 1 of reaction sequence 70.
2) 5,10-Methylenetetrahydrofolate <=> 5,10-Methenyltetrahydrofolate. 5,10-Methylenetetrahydrofolate + NADP+ <=> 5,10-Methenyltetrahydrofolate + NADPH (R01220, EC 1.5.1.5). Catalysed by methylenetetrahydrofolate dehydrogenase (NADP+) / methenyltetrahydrofolate cyclohydrolase: F504_1745.
3) 5,10-Methenyltetrahydrofolate <=> 10-Formyltetrahydrofolate. 5,10-Methenyltetrahydrofolate + H2O <=> 10-Formyltetrahydrofolate + H+ (R01655, EC 3.5.4.9). Catalysed by methylenetetrahydrofolate dehydrogenase (NADP+) / methenyltetrahydrofolate cyclohydrolase: F504_1745.
4) 10-Formyltetrahydrofolate <=> Tetrahydrofolate. Reaction R00943. No gene is listed for this step.

Reaction sequence 86 (genes listed for only part of it):
1) Pyruvate <=> (R)-2-Methylmalate. Reaction R07399. No gene is listed for this step.
2) (R)-2-Methylmalate <=> 2-Methylmaleate. (R)-2-Methylmalate <=> 2-Methylmaleate + H2O (R03896, EC 4.2.1.35). Catalysed by 3-isopropylmalate/(R)-2-methylmalate dehydratase large subunit: F504_1939; 3-isopropylmalate/(R)-2-methylmalate dehydratase small subunit: F504_1938.
3) 2-Methylmaleate <=> D-erythro-3-Methylmalate. 2-Methylmaleate + H2O <=> D-erythro-3-Methylmalate (R03898, EC 4.2.1.35). Catalysed by 3-isopropylmalate/(R)-2-methylmalate dehydratase large subunit: F504_1939; 3-isopropylmalate/(R)-2-methylmalate dehydratase small subunit: F504_1938.
4) D-erythro-3-Methylmalate <=> 2-Oxobutanoate. 2-Oxobutanoate + CO2 + NADH + H+ <=> D-erythro-3-Methylmalate + NAD+ (R00994, EC 1.1.1.85). Catalysed by 3-isopropylmalate dehydrogenase: F504_1937, F504_3773.

Reaction sequence 87 (genes listed for only part of it):
1) UDP-glucose <=> UDP-glucuronate. UDP-glucose + H2O + 2 NAD+ <=> UDP-glucuronate + 2 NADH + 2 H+ (R00286, EC 1.1.1.22). Catalysed by UDPglucose 6-dehydrogenase: F504_891.
2) UDP-glucuronate <=> UDP-L-Ara4O. Reaction R07658. No gene is listed for this step.
3) UDP-L-Ara4O <=> UDP-L-Ara4N. Reaction R07659. No gene is listed for this step.
4) UDP-L-Ara4N <=> UDP-L-Ara4FN. Reaction R07660. No gene is listed for this step.
5) UDP-L-Ara4FN <=> Undecaprenyl phosphate alpha-L-Ara4FN. UDP-L-Ara4FN + di-trans,poly-cis-Undecaprenyl phosphate <=> Undecaprenyl phosphate alpha-L-Ara4FN + UDP (R07661, EC 2.4.2.53). Catalysed by undecaprenyl-phosphate 4-deoxy-4-formamido-L-arabinose transferase: F504_1353.
6) Undecaprenyl phosphate alpha-L-Ara4FN <=> Undecaprenyl phosphate alpha-L-Ara4N. Undecaprenyl phosphate alpha-L-Ara4FN + H2O <=> Undecaprenyl phosphate alpha-L-Ara4N + Formate (R07662, EC 3.5.1.-). Catalysed by undecaprenyl phosphate-alpha-L-ara4FN deformylase: F504_1350.

Reaction sequence 88 (genes listed for only part of it):
1) 5-(2-Hydroxyethyl)-4-methylthiazole <=> 4-Methyl-5-(2-phosphooxyethyl)thiazole. Reaction R04448. No gene is listed for this step.
2) New starting compound: 4-Amino-5-hydroxymethyl-2-methylpyrimidine <=> 4-Amino-2-methyl-5-(phosphooxymethyl)pyrimidine. ATP + 4-Amino-5-hydroxymethyl-2-methylpyrimidine <=> ADP + 4-Amino-2-methyl-5-(phosphooxymethyl)pyrimidine (R03471, EC 2.7.1.49). Catalysed by hydroxymethylpyrimidine/phosphomethylpyrimidine kinase: thiD.
3) 4-Amino-2-methyl-5-(phosphooxymethyl)pyrimidine <=> 4-Amino-5-hydroxymethyl-2-methylpyrimidine diphosphate. Reaction R04509 (thiD), as in step 7 of reaction sequence 74.
4) 4-Amino-5-hydroxymethyl-2-methylpyrimidine diphosphate + 4-Methyl-5-(2-phosphooxyethyl)thiazole <=> Thiamin monophosphate. 4-Amino-5-hydroxymethyl-2-methylpyrimidine diphosphate + 4-Methyl-5-(2-phosphooxyethyl)thiazole <=> Diphosphate + Thiamin monophosphate (R03223, EC 2.5.1.3). Catalysed by thiamine-phosphate pyrophosphorylase: F504_116.

Reaction sequence 89 (genes listed for only part of it):
1) Dimethylallyl diphosphate + Isopentenyl diphosphate <=> Geranyl diphosphate. Dimethylallyl diphosphate + Isopentenyl diphosphate <=> Diphosphate + Geranyl diphosphate (R01658, EC 2.5.1.1). Catalysed by farnesyl diphosphate synthase: F504_2181.
2) Geranyl diphosphate + Isopentenyl diphosphate <=> trans,trans-Farnesyl diphosphate. Geranyl diphosphate + Isopentenyl diphosphate <=> Diphosphate + trans,trans-Farnesyl diphosphate (R02003, EC 2.5.1.10). Catalysed by farnesyl diphosphate synthase: F504_2181.
3) trans,trans-Farnesyl diphosphate + Isopentenyl diphosphate <=> Geranylgeranyl diphosphate. Reaction R02061. No gene is listed for this step.

Reaction sequence 90 (genes listed for only part of it):
1) D-Galactose <=> alpha-D-Galactose (R10619, EC 5.1.3.3). Catalysed by aldose 1-epimerase: F504_1053, F504_2680.
2) alpha-D-Galactose <=> alpha-D-Galactose 1-phosphate. Reaction R01092. No gene is listed for this step.
3) alpha-D-Galactose 1-phosphate + UDP-glucose <=> UDP-alpha-D-galactose + D-Glucose 1-phosphate. Reaction R00955. No gene is listed for this step.
4) UDP-alpha-D-galactose <=> UDP-glucose. UDP-glucose <=> UDP-alpha-D-galactose (R00291, EC 5.1.3.2). Catalysed by UDP-glucose 4-epimerase: F504_4092.

Reaction sequence 91 (genes listed for only part of it):
1) Pectin <=> Pectate. Pectin + n H2O <=> n Methanol + Pectate (R02362, EC 3.1.1.11). Catalysed by pectinesterase: F504_3589.
2) Pectate <=> Digalacturonate. Pectate + H2O <=> Digalacturonate + Pectate (R02360, EC 3.2.1.15). Catalysed by polygalacturonase: F504_3802, F504_4338.
3) Digalacturonate <=> D-Galacturonate. Reaction R07413. No gene is listed for this step.

Reaction sequence 92 (genes listed for only part of it):
1) S,S-Dimethyl-beta-propiothetin <=> 3-(Methylthio)propanoate. Reaction R10333. No gene is listed for this step.
2) 3-(Methylthio)propanoate <=> 3-(Methylthio)propanoyl-CoA. ATP + 3-(Methylthio)propanoate + CoA <=> AMP + Diphosphate + 3-(Methylthio)propanoyl-CoA (R10820, EC 6.2.1.44). Catalysed by 3-(methylthio)propionyl---CoA ligase: small molecule metabolism (F504_1640).
3) 3-(Methylthio)propanoyl-CoA <=> 3-(Methylthio)acryloyl-CoA. 3-(Methylthio)propanoyl-CoA + Acceptor <=> 3-(Methylthio)acryloyl-CoA + Reduced acceptor (R11130, EC 1.3.99.41). Catalysed by 3-(methylsulfanyl)propanoyl-CoA dehydrogenase: F504_501, F504_904.
4) 3-(Methylthio)acryloyl-CoA <=> Methanethiol + Acetaldehyde. Reaction R10936. No gene is listed for this step.

Further reactions:
* (25R)-3alpha,7alpha,12alpha-Trihydroxy-5beta-cholestan-26-oyl-CoA <=> (25S)-3alpha,7alpha,12alpha-Trihydroxy-5beta-cholestan-26-oyl-CoA (R08734, EC 5.1.99.4). Catalysed by alpha-methylacyl-CoA racemase: F504_1418.
* (25R)-3alpha,7alpha-Dihydroxy-5beta-cholestanoyl-CoA <=> (25S)-3alpha,7alpha-Dihydroxy-5beta-cholestanoyl-CoA (R08739, EC 5.1.99.4). Catalysed by alpha-methylacyl-CoA racemase: F504_1418.
* 3-Oxopropanoate <=> 3-Hydroxypropanoate. 3-Hydroxypropanoate + NADP+ <=> 3-Oxopropanoate + NADPH + H+ (R09289, EC 1.1.1.-). Catalysed by 3-hydroxypropanoate dehydrogenase: F504_968; 3-hydroxy acid dehydrogenase / malonic semialdehyde reductase: F504_748.
* 3-Hydroxypropionyl-CoA <=> Propenoyl-CoA. 3-Hydroxypropionyl-CoA <=> Propenoyl-CoA + H2O (R03045, EC 4.2.1.17). Catalysed by enoyl-CoA hydratase: F504_2800.
* Propenoyl-CoA <=> Propanoyl-CoA. Propanoyl-CoA + NADP+ <=> Propenoyl-CoA + NADPH + H+ (R00919, EC 1.3.1.-). Catalysed by acrylyl-CoA reductase (NADPH): F504_2820.
* 3-Oxo-OPC8-CoA <=> OPC6-CoA. OPC6-CoA + Acetyl-CoA <=> CoA + 3-Oxo-OPC8-CoA (R07891, EC 2.3.1.16). Catalysed by acetyl-CoA acyltransferase: F504_503.
* 3-Oxo-OPC6-CoA <=> OPC4-CoA. OPC4-CoA + Acetyl-CoA <=> CoA + 3-Oxo-OPC6-CoA (R07895, EC 2.3.1.16). Catalysed by acetyl-CoA acyltransferase: F504_503.
* 3-Oxo-OPC4-CoA <=> (+)-7-Isojasmonic acid CoA. (+)-7-Isojasmonic acid CoA + Acetyl-CoA <=> CoA + 3-Oxo-OPC4-CoA (R07899, EC 2.3.1.16). Catalysed by acetyl-CoA acyltransferase: F504_503.
* Acetoacetyl-CoA <=> (R)-3-Hydroxybutanoyl-CoA. (R)-3-Hydroxybutanoyl-CoA + NADP+ <=> Acetoacetyl-CoA + NADPH + H+ (R01977, EC 1.1.1.36). Catalysed by acetoacetyl-CoA reductase: F504_1703.
* 2-Oxoglutarate <=> L-Glutamate. L-Glutamate + NADP+ + H2O <=> 2-Oxoglutarate + Ammonia + NADPH + H+ (R00248, EC 1.4.1.13, 1.4.1.3). Catalysed by glutamate dehydrogenase (NAD(P)+): F504_508; glutamate synthase (NADPH) large chain: F504_2932; glutamate synthase (NADPH) small chain: F504_2931.
* D-Erythrose 4-phosphate + Glycerone phosphate <=> Sedoheptulose 1,7-bisphosphate. Sedoheptulose 1,7-bisphosphate <=> Glycerone phosphate + D-Erythrose 4-phosphate (R01829, EC 4.1.2.13). Catalysed by fructose-bisphosphate aldolase, class II: F504_586.
* 5'-Methylthioadenosine <=> 5-Methylthio-D-ribose. 5'-Methylthioadenosine + H2O <=> Adenine + 5-Methylthio-D-ribose (R01401, EC 3.2.2.9). Catalysed by adenosylhomocysteine nucleosidase: F504_3425.
* 5'-Methylthioadenosine <=> S-Methyl-5-thio-D-ribose 1-phosphate. 5'-Methylthioadenosine + Orthophosphate <=> Adenine + S-Methyl-5-thio-D-ribose 1-phosphate (R01402, EC 2.4.2.28). Catalysed by purine-nucleoside/S-methyl-5'-thioadenosine phosphorylase / adenosine deaminase: F504_1708.
* 4-Methylthio-2-oxobutanoic acid <=> L-Methionine. 4-Methylthio-2-oxobutanoic acid + L-Glutamate <=> L-Methionine + 2-Oxoglutarate (R07396, EC 2.6.1.57). Catalysed by aromatic-amino-acid transaminase: F504_975.
* Geranylgeranyl diphosphate <=> Prephytoene diphosphate. 2 Geranylgeranyl diphosphate <=> Diphosphate + Prephytoene diphosphate (R02065, EC 2.5.1.32). Catalysed by 15-cis-phytoene synthase: F504_1684.
* Prephytoene diphosphate <=> 15-cis-Phytoene. Prephytoene diphosphate <=> Diphosphate + 15-cis-Phytoene (R04218, EC 2.5.1.32). Catalysed by 15-cis-phytoene synthase: F504_1684.
* trans-Anhydromevalonate 5-phosphate <=> Isopentenyl phosphate. trans-Anhydromevalonate 5-phosphate <=> Isopentenyl phosphate + CO2 (R12895, EC 4.1.1.126). Catalysed by flavin prenyltransferase: ubiX.
* Phosphoenolpyruvate <=> Pyruvate. ATP + Pyruvate <=> ADP + Phosphoenolpyruvate (R00200, EC 2.7.1.40). Catalysed by pyruvate kinase: F504_4915, F504_585.
* 5-Oxopentanoate <=> Glutarate. 5-Oxopentanoate + NAD+ + H2O <=> Glutarate + NADH + H+ (R02401, EC 1.2.1.20). Catalysed by succinate-semialdehyde dehydrogenase / glutarate-semialdehyde dehydrogenase: F504_32, F504_5081.
* Glutarate <=> Glutaryl-CoA. Glutarate + Succinyl-CoA <=> Glutaryl-CoA + Succinate (R13035, EC 2.8.3.-). Catalysed by glutaryl-CoA transferase: F504_816.
* Glutaryl-CoA <=> Crotonoyl-CoA. Glutaryl-CoA + Electron-transferring flavoprotein <=> Crotonoyl-CoA + Reduced electron-transferring flavoprotein + CO2 (R02488, EC 1.3.8.6). Catalysed by glutaryl-CoA dehydrogenase: F504_776.
* Delta1-Piperideine-2-carboxylate <=> L-Pipecolate. L-Pipecolate + NADP+ <=> Delta1-Piperideine-2-carboxylate + NADPH + H+ (R02203, EC 1.5.1.1). Catalysed by 1-piperideine-2-carboxylate/1-pyrroline-2-carboxylate reductase [NAD(P)H]: F504_3400.

Name of this pathway: Metabolic pathways - Ralstonia pseudosolanacearum FQY_4
KEGG pathway rse01100
